Biosynthesis of unsaturated fatty acids in Saccharomyces cerevisiae S288C
Subsystem of Model Exported from COBRA Toolbox (hongzhonglu/yeast_GEM_multi_omics_analysis), a genome-scale metabolic model of Saccharomyces cerevisiae S288C. It holds 26 reactions and 7 genes.

reaction | equation | compartment | EC | gene rule | PMID
enoyl-ACP reductase (butanoyl-ACP) | H+ + NADPH + trans-but-2-enoyl-ACP -> NADP(+) + butanoyl-ACP | cytoplasm | - | ETR1 [YBR026C] | -
enoyl-ACP reductase (hexanoyl-ACP) | H+ + NADPH + trans-hex-2-enoyl-ACP -> NADP(+) + hexanoyl-ACP | cytoplasm | - | ETR1 [YBR026C] | -
enoyl-ACP reductase (octanoyl-ACP) | H+ + NADPH + trans-oct-2-enoyl-ACP -> NADP(+) + octanoyl-ACP | cytoplasm | - | ETR1 [YBR026C] | -
elongase I (3-oxotetradecanoyl-CoA) | lauroyl-CoA + malonyl-CoA + H+ -> CO2 + CoA + 3-oxotetradecanoyl-CoA | cytoplasm | - | ELO1 [YJL196C] | -
B-ketoacyl-CoA reductase ((S)-3-hydroxytetradecanoyl-CoA) | H+ + 3-oxotetradecanoyl-CoA + NADPH -> NADP(+) + (S)-3-hydroxytetradecanoyl-CoA | cytoplasm | - | IFA38 [YBR159W] | -
B-ketoacyl-CoA reductase (3-hydroxyoctadecanoyl-CoA) | H+ + 3-oxooctadecanoyl-CoA + NADPH -> NADP(+) + 3-hydroxyoctadecanoyl-CoA | cytoplasm | - | IFA38 [YBR159W] | -
trans-2-enoyl-CoA reductase (n-C14:0CoA) | H+ + NADPH + trans-tetradec-2-enoyl-CoA -> myristoyl-CoA + NADP(+) | cytoplasm | - | TSC13 [YDL015C] | -
elongase I (3-oxopalmitoyl-CoA) | malonyl-CoA + H+ + myristoyl-CoA -> CO2 + CoA + 3-oxopalmitoyl-CoA | cytoplasm | - | ELO1 [YJL196C] | -
B-ketoacyl-CoA reductase ((S)-3-hydroxypalmitoyl-CoA) | H+ + 3-oxopalmitoyl-CoA + NADPH -> NADP(+) + (S)-3-hydroxypalmitoyl-CoA | cytoplasm | - | IFA38 [YBR159W] | -
trans-2-enoyl-CoA reductase (n-C16:0CoA) | H+ + NADPH + trans-hexadec-2-enoyl-CoA -> palmitoyl-CoA + NADP(+) | cytoplasm | - | TSC13 [YDL015C] | -
palmitoyl-CoA desaturase (n-C16:0CoA -> n-C16:1CoA), ER membrane | H+ + palmitoyl-CoA + oxygen + NADH -> 2 H2O + palmitoleoyl-CoA(4-) + NAD | cytoplasm | - | OLE1 [YGL055W] | -
trans-2-enoyl-CoA reductase (n-C18:0CoA) | H+ + NADPH + trans-octadec-2-enoyl-CoA -> stearoyl-CoA + NADP(+) | cytoplasm | - | TSC13 [YDL015C] | -
elongase II or III (3-oxoicosanoyl-CoA) | malonyl-CoA + H+ + stearoyl-CoA -> CO2 + CoA + 3-oxoicosanoyl-CoA | cytoplasm | - | ELO2 [YCR034W] or ELO3 [YLR372W] | -
B-ketoacyl-CoA reductase (3-hydroxyicosanoyl-CoA) | H+ + 3-oxoicosanoyl-CoA + NADPH -> NADP(+) + 3-hydroxyicosanoyl-CoA | cytoplasm | - | IFA38 [YBR159W] | -
stearoyl-CoA desaturase (n-C18:0CoA -> n-C18:1CoA), ER membrane | H+ + stearoyl-CoA + oxygen + NADH -> 2 H2O + NAD + oleoyl-CoA | cytoplasm | - | OLE1 [YGL055W] | -
trans-2-enoyl-CoA reductase (n-C20:0CoA) | H+ + NADPH + trans-icos-2-enoyl-CoA -> icosanoyl-CoA + NADP(+) | cytoplasm | - | TSC13 [YDL015C] | -
elongase II or III (3-oxodocosanoyl-CoA) | malonyl-CoA + H+ + icosanoyl-CoA -> CO2 + CoA + 3-oxodocosanoyl-CoA | cytoplasm | - | ELO2 [YCR034W] or ELO3 [YLR372W] | -
B-ketoacyl-CoA reductase (3-hydroxydocosanoyl-CoA) | H+ + 3-oxodocosanoyl-CoA + NADPH -> NADP(+) + 3-hydroxydocosanoyl-CoA | cytoplasm | - | IFA38 [YBR159W] | -
trans-2-enoyl-CoA reductase (n-C22:0CoA) | H+ + NADPH + trans-docos-2-enoyl-CoA -> docosanoyl-CoA + NADP(+) | cytoplasm | - | TSC13 [YDL015C] | -
elongase II or III (3-oxotetracosanoyl-CoA) | malonyl-CoA + H+ + docosanoyl-CoA -> CO2 + CoA + 3-oxotetracosanoyl-CoA | cytoplasm | - | ELO2 [YCR034W] or ELO3 [YLR372W] | -
B-ketoacyl-CoA reductase (3-hydroxytetracosanoyl-CoA) | H+ + 3-oxotetracosanoyl-CoA + NADPH -> NADP(+) + 3-hydroxytetracosanoyl-CoA | cytoplasm | - | IFA38 [YBR159W] | -
trans-2-enoyl-CoA reductase (n-C24:0CoA) | H+ + NADPH + trans-tetracos-2-enoyl-CoA -> tetracosanoyl-CoA + NADP(+) | cytoplasm | - | TSC13 [YDL015C] | -
elongase III (3-oxohexacosanoyl-CoA) | malonyl-CoA + H+ + tetracosanoyl-CoA -> CO2 + CoA + 3-oxohexacosanoyl-CoA | cytoplasm | - | ELO3 [YLR372W] | -
B-ketoacyl-CoA reductase ((S)-3-hydroxyhexacosanoyl-CoA) | H+ + 3-oxohexacosanoyl-CoA + NADPH -> NADP(+) + (S)-3-hydroxyhexacosanoyl-CoA | cytoplasm | - | IFA38 [YBR159W] | -
trans-2-enoyl-CoA reductase (n-C26:0CoA) | H+ + NADPH + trans-hexacos-2-enoyl-CoA -> NADP(+) + hexacosanoyl-CoA | cytoplasm | - | TSC13 [YDL015C] | -
palmitoyl-CoA hydrolase | H2O + trans-2,cis-9-octadecadienoyl-CoA -> CoA + H+ + (9Z,12Z)-octadecadienoate | cytoplasm | - | - | -